Pathway: Metabolic pathways - Aliarcobacter trophiarum (part 2 of 5)
KEGG pathway atp01100
Organism: Aliarcobacter trophiarum (Prokaryotes > Bacteria > Campylobacterota > Aliarcobacter)
The steps and any description are KEGG's general ones. This genome's genes are matched to them by orthology.

[Tryptophan biosynthesis, chorismate => tryptophan (module M00023, complete in this genome)]
2. Anthranilate <=> N-(5-Phospho-D-ribosyl)anthranilate. N-(5-Phospho-D-ribosyl)anthranilate + Diphosphate <=> Anthranilate + 5-Phospho-alpha-D-ribose 1-diphosphate (R01073, EC 2.4.2.18). Catalysed by anthranilate phosphoribosyltransferase: trpD (ATR_1272).
3. N-(5-Phospho-D-ribosyl)anthranilate <=> 1-(2-Carboxyphenylamino)-1-deoxy-D-ribulose 5-phosphate (R03509, EC 5.3.1.24). Catalysed by phosphoribosylanthranilate isomerase: trpF (ATR_0896).
4. 1-(2-Carboxyphenylamino)-1-deoxy-D-ribulose 5-phosphate <=> Indoleglycerol phosphate. 1-(2-Carboxyphenylamino)-1-deoxy-D-ribulose 5-phosphate <=> Indoleglycerol phosphate + CO2 + H2O (R03508, EC 4.1.1.48). Catalysed by indole-3-glycerol phosphate synthase: trpC (ATR_1073).
5. Indoleglycerol phosphate <=> L-Tryptophan. L-Serine + Indoleglycerol phosphate <=> L-Tryptophan + D-Glyceraldehyde 3-phosphate + H2O (R02722, EC 4.2.1.20). Catalysed by tryptophan synthase alpha chain: trpA (ATR_0843); tryptophan synthase beta chain: trpB1 (ATR_0022), trpB2 (ATR_1545).

[Denitrification, nitrate => nitrogen (module M00529, complete in this genome)]
1. Nitrate <=> Nitrite. Nitrite + Acceptor + H2O <=> Nitrate + Reduced acceptor (R00798, EC 1.7.99.-). Catalysed by nitrate reductase (cytochrome): napA (ATR_1712); nitrate reductase (cytochrome), electron transfer subunit: napB (ATR_1715).
- Alternative to step 1: Nitrate <=> Nitrite. 2 Ferrocytochrome + Nitrate <=> 2 Ferricytochrome + Nitrite + H2O (R03071, EC 1.9.6.1). Catalysed by nitrate reductase (cytochrome): napA.
2. Nitrite <=> Nitric oxide. Nitric oxide + H2O + Ferricytochrome c <=> Nitrite + Ferrocytochrome c + H+ (R00783, EC 1.7.2.1). Catalysed by nitrite reductase (NO-forming) / hydroxylamine reductase: ATR_0642. Alternatively: Nitric oxide + H2O + Oxidized azurin <=> Nitrite + Reduced azurin + H+ (R00785, EC 1.7.2.1). Catalysed by nitrite reductase (NO-forming) / hydroxylamine reductase: ATR_0642.
3. Nitric oxide <=> Nitrous oxide. 2 Nitric oxide + 2 Ferrocytochrome c + 2 H+ <=> Nitrous oxide + 2 Ferricytochrome c + H2O (R00294, EC 1.7.2.5). Catalysed by nitric oxide reductase subunit C: ATR_0644; nitric oxide reductase subunit B: ATR_0643.
4. Nitrous oxide <=> Nitrogen. Nitrogen + 2 Ferricytochrome c + H2O <=> Nitrous oxide + 2 Ferrocytochrome c + 2 H+ (R02804, EC 1.7.2.4). Catalysed by nitrous-oxide reductase: nosZ (ATR_0927).

[Ornithine biosynthesis, glutamate => ornithine (module M00028, complete in this genome)]
1. L-Glutamate <=> N-Acetyl-L-glutamate. Acetyl-CoA + L-Glutamate <=> CoA + N-Acetyl-L-glutamate (R00259, EC 2.3.1.1). Catalysed by amino-acid N-acetyltransferase: ATR_1322; glutamate N-acetyltransferase / amino-acid N-acetyltransferase: argJ (ATR_0535).
2. N-Acetyl-L-glutamate <=> N-Acetyl-L-glutamate 5-phosphate. ATP + N-Acetyl-L-glutamate <=> ADP + N-Acetyl-L-glutamate 5-phosphate (R02649, EC 2.7.2.8). Catalysed by acetylglutamate kinase: argB (ATR_1730).
3. N-Acetyl-L-glutamate 5-phosphate <=> N-Acetyl-L-glutamate 5-semialdehyde. N-Acetyl-L-glutamate 5-semialdehyde + Orthophosphate + NADP+ <=> N-Acetyl-L-glutamate 5-phosphate + NADPH + H+ (R03443, EC 1.2.1.38). Catalysed by N-acetyl-gamma-glutamyl-phosphate reductase: argCII (ATR_0898).
4. N-Acetyl-L-glutamate 5-semialdehyde <=> N-Acetylornithine. N-Acetylornithine + 2-Oxoglutarate <=> N-Acetyl-L-glutamate 5-semialdehyde + L-Glutamate (R02283, EC 2.6.1.11). Catalysed by acetylornithine/N-succinyldiaminopimelate aminotransferase: argD (ATR_0136).
5. N-Acetylornithine <=> L-Ornithine. N-Acetylornithine + L-Glutamate <=> L-Ornithine + N-Acetyl-L-glutamate (R02282, EC 2.3.1.35). Catalysed by glutamate N-acetyltransferase / amino-acid N-acetyltransferase: argJ.

[Guanine ribonucleotide biosynthesis, IMP => GDP,GTP (module M00050, complete in this genome)]
1. IMP <=> Xanthosine 5'-phosphate. IMP + NAD+ + H2O <=> Xanthosine 5'-phosphate + NADH + H+ (R01130, EC 1.1.1.205). Catalysed by IMP dehydrogenase: guaB (ATR_0839).
2. Xanthosine 5'-phosphate <=> GMP. ATP + Xanthosine 5'-phosphate + Ammonia <=> AMP + Diphosphate + GMP (R01230, EC 6.3.5.2). Catalysed by GMP synthase (glutamine-hydrolysing): guaA (ATR_0907). Alternatively: ATP + Xanthosine 5'-phosphate + L-Glutamine + H2O <=> AMP + Diphosphate + GMP + L-Glutamate (R01231, EC 6.3.5.2). Catalysed by GMP synthase (glutamine-hydrolysing): guaA.
3. GMP <=> GDP. ATP + GMP <=> ADP + GDP (R00332, EC 2.7.4.8). Catalysed by guanylate kinase: gmk (ATR_1471).
4. GDP <=> GTP. ATP + GDP <=> ADP + GTP (R00330, EC 2.7.4.6). Catalysed by nucleoside-diphosphate kinase: ndk.

[Pyrimidine ribonucleotide biosynthesis, UMP => UDP/UTP,CDP/CTP (module M00052, complete in this genome)]
1. UMP <=> UDP. ATP + UMP <=> ADP + UDP (R00158, EC 2.7.4.22). Catalysed by uridylate kinase: pyrH (ATR_0473).
2. UDP <=> UTP. ATP + UDP <=> ADP + UTP (R00156, EC 2.7.4.6). Catalysed by nucleoside-diphosphate kinase: ndk.
3. UTP <=> CTP. ATP + UTP + Ammonia <=> ADP + Orthophosphate + CTP (R00571, EC 6.3.4.2). Catalysed by CTP synthase: pyrG (ATR_0109). Alternatively: ATP + UTP + L-Glutamine + H2O <=> ADP + Orthophosphate + CTP + L-Glutamate (R00573, EC 6.3.4.2). Catalysed by CTP synthase: pyrG.
4. CTP <=> CDP. ATP + CDP <=> ADP + CTP (R00570, EC 2.7.4.6). Catalysed by nucleoside-diphosphate kinase: ndk.

[ADP-LDmanHep biosynthesis, sedoheptulose-7P => ADP-LDmanHep (module M00064, complete in this genome)]
1. Sedoheptulose 7-phosphate <=> D-glycero-beta-D-manno-Heptose 7-phosphate (R05645, EC 5.3.1.28). Catalysed by D-sedoheptulose 7-phosphate isomerase: gmhA (ATR_0528).
2. D-glycero-beta-D-manno-Heptose 7-phosphate <=> D-glycero-beta-D-manno-Heptose 1,7-bisphosphate. ATP + D-glycero-beta-D-manno-Heptose 7-phosphate <=> ADP + D-glycero-beta-D-manno-Heptose 1,7-bisphosphate (R05646, EC 2.7.1.167). Catalysed by D-beta-D-heptose 7-phosphate kinase / D-beta-D-heptose 1-phosphate adenosyltransferase: waaE (ATR_0529).
3. D-glycero-beta-D-manno-Heptose 1,7-bisphosphate <=> D-glycero-beta-D-manno-Heptose 1-phosphate. D-glycero-beta-D-manno-Heptose 1,7-bisphosphate + H2O <=> D-glycero-beta-D-manno-Heptose 1-phosphate + Orthophosphate (R05647, EC 3.1.3.82). Catalysed by D-glycero-D-manno-heptose 1,7-bisphosphate phosphatase: gmhB (ATR_0531).
4. D-glycero-beta-D-manno-Heptose 1-phosphate <=> ADP-D-glycero-beta-D-manno-heptose. ATP + D-glycero-beta-D-manno-Heptose 1-phosphate <=> Diphosphate + ADP-D-glycero-beta-D-manno-heptose (R05644, EC 2.7.7.70). Catalysed by D-beta-D-heptose 7-phosphate kinase / D-beta-D-heptose 1-phosphate adenosyltransferase: waaE.
5. ADP-D-glycero-beta-D-manno-heptose <=> ADP-L-glycero-beta-D-manno-heptose (R05176, EC 5.1.3.20). Catalysed by ADP-L-glycero-D-manno-heptose 6-epimerase: waaD (ATR_0530).

[NAD biosynthesis, aspartate => quinolinate => NAD (module M00115, complete in this genome)]
1. L-Aspartate <=> Iminoaspartate. L-Aspartate + Oxygen <=> Iminoaspartate + Hydrogen peroxide (R00481, EC 1.4.3.16). Catalysed by L-aspartate oxidase: nadB (ATR_0908).
2. Iminoaspartate <=> Quinolinate. Quinolinate + 2 H2O + Orthophosphate <=> Iminoaspartate + Glycerone phosphate (R04292, EC 2.5.1.72). Catalysed by quinolinate synthase: nadA (ATR_1763).
3. Quinolinate <=> Nicotinate D-ribonucleotide. Nicotinate D-ribonucleotide + Diphosphate + CO2 <=> Quinolinate + 5-Phospho-alpha-D-ribose 1-diphosphate (R03348, EC 2.4.2.19). Catalysed by nicotinate-nucleotide pyrophosphorylase (carboxylating): nadC (ATR_1762).
4. Nicotinate D-ribonucleotide <=> Deamino-NAD+. ATP + Nicotinate D-ribonucleotide <=> Diphosphate + Deamino-NAD+ (R03005, EC 2.7.7.18). Catalysed by nicotinate-nucleotide adenylyltransferase: nadD (ATR_0280).
5. Deamino-NAD+ <=> NAD+. ATP + Deamino-NAD+ + Ammonia <=> AMP + Diphosphate + NAD+ (R00189, EC 6.3.1.5). Catalysed by NAD+ synthase: nadE (ATR_1052).

[Pentose phosphate pathway, non-oxidative phase, fructose-6P => ribose-5P (module M00007, complete in this genome)]
1. D-Fructose 6-phosphate + D-Glyceraldehyde 3-phosphate <=> D-Erythrose 4-phosphate + D-Xylulose 5-phosphate (R01067, EC 2.2.1.1). Catalysed by transketolase: tkt (ATR_0216).
2. D-Erythrose 4-phosphate + D-Fructose 6-phosphate <=> Sedoheptulose 7-phosphate + D-Glyceraldehyde 3-phosphate. Sedoheptulose 7-phosphate + D-Glyceraldehyde 3-phosphate <=> D-Erythrose 4-phosphate + D-Fructose 6-phosphate (R08575, EC 2.2.1.2). Catalysed by transaldolase: tal (ATR_0178).
3. Sedoheptulose 7-phosphate + D-Glyceraldehyde 3-phosphate <=> D-Ribose 5-phosphate + D-Xylulose 5-phosphate (R01641, EC 2.2.1.1). Catalysed by transketolase: tkt.
4. D-Xylulose 5-phosphate <=> D-Ribulose 5-phosphate. D-Ribulose 5-phosphate <=> D-Xylulose 5-phosphate (R01529, EC 5.1.3.1). Catalysed by ribulose-phosphate 3-epimerase: rpe (ATR_0895).
5. D-Ribulose 5-phosphate <=> D-Ribose 5-phosphate. D-Ribose 5-phosphate <=> D-Ribulose 5-phosphate (R01056, EC 5.3.1.6). Catalysed by ribose 5-phosphate isomerase B: rpiB (ATR_1550).

[Coenzyme A biosynthesis, pantothenate => CoA (module M00120, complete in this genome)]
1. Pantothenate <=> D-4'-Phosphopantothenate. ATP + Pantothenate <=> ADP + D-4'-Phosphopantothenate (R03018, EC 2.7.1.33). Catalysed by type III pantothenate kinase: coaX (ATR_1606).
2. D-4'-Phosphopantothenate <=> (R)-4'-Phosphopantothenoyl-L-cysteine. CTP + D-4'-Phosphopantothenate + L-Cysteine <=> CMP + Diphosphate + (R)-4'-Phosphopantothenoyl-L-cysteine (R04231, EC 6.3.2.5). Catalysed by phosphopantothenoylcysteine decarboxylase / phosphopantothenate---cysteine ligase: dfp (ATR_1802).
3. (R)-4'-Phosphopantothenoyl-L-cysteine <=> Pantetheine 4'-phosphate. (R)-4'-Phosphopantothenoyl-L-cysteine <=> Pantetheine 4'-phosphate + CO2 (R03269, EC 4.1.1.36). Catalysed by phosphopantothenoylcysteine decarboxylase / phosphopantothenate---cysteine ligase: dfp.
4. Pantetheine 4'-phosphate <=> Dephospho-CoA. ATP + Pantetheine 4'-phosphate <=> Diphosphate + Dephospho-CoA (R03035, EC 2.7.7.3). Catalysed by pantetheine-phosphate adenylyltransferase: coaD (ATR_1337).
5. Dephospho-CoA <=> CoA. ATP + Dephospho-CoA <=> ADP + CoA (R00130, EC 2.7.1.24). Catalysed by dephospho-CoA kinase: coaE (ATR_0112).

[Biotin biosynthesis, pimeloyl-ACP/CoA => biotin (module M00123, complete in this genome)]
1. Pimeloyl-[acyl-carrier protein] <=> 8-Amino-7-oxononanoate. Pimeloyl-[acyl-carrier protein] + L-Alanine <=> 8-Amino-7-oxononanoate + Acyl-carrier protein + CO2 (R10124, EC 2.3.1.47). Catalysed by 8-amino-7-oxononanoate synthase: bioF (ATR_0183).
2. New starting compound: Pimeloyl-CoA <=> 8-Amino-7-oxononanoate. Pimeloyl-CoA + L-Alanine <=> 8-Amino-7-oxononanoate + CoA + CO2 (R03210, EC 2.3.1.47). Catalysed by 8-amino-7-oxononanoate synthase: bioF.
3. 8-Amino-7-oxononanoate <=> 7,8-Diaminononanoate. S-Adenosyl-L-methionine + 8-Amino-7-oxononanoate <=> S-Adenosyl-4-methylthio-2-oxobutanoate + 7,8-Diaminononanoate (R03231, EC 2.6.1.62). Catalysed by adenosylmethionine---8-amino-7-oxononanoate aminotransferase: bioA (ATR_0379).
4. 7,8-Diaminononanoate <=> Dethiobiotin. ATP + 7,8-Diaminononanoate + CO2 <=> ADP + Orthophosphate + Dethiobiotin (R03182, EC 6.3.3.3). Catalysed by dethiobiotin synthetase: bioD (ATR_1694).
5. Dethiobiotin <=> Biotin. Dethiobiotin + Sulfur donor + 2 S-Adenosyl-L-methionine + 2 e- + 2 H+ <=> Biotin + 2 L-Methionine + 2 5'-Deoxyadenosine (R01078, EC 2.8.1.6). Catalysed by biotin synthase: bioB (ATR_1865).

[Molybdenum cofactor biosynthesis, GTP => molybdenum cofactor (module M00880, complete in this genome)]
1. GTP <=> (8S)-3',8-Cyclo-7,8-dihydroguanosine 5'-triphosphate. GTP + S-Adenosyl-L-methionine + Reduced acceptor <=> (8S)-3',8-Cyclo-7,8-dihydroguanosine 5'-triphosphate + 5'-Deoxyadenosine + L-Methionine + Acceptor (R09394, EC 4.1.99.22). Catalysed by GTP 3',8-cyclase: moaA (ATR_1708).
2. (8S)-3',8-Cyclo-7,8-dihydroguanosine 5'-triphosphate <=> Precursor Z. (8S)-3',8-Cyclo-7,8-dihydroguanosine 5'-triphosphate + H2O <=> Precursor Z + Diphosphate (R11372, EC 4.6.1.17). Catalysed by cyclic pyranopterin monophosphate synthase: moaC (ATR_0100).
3. Precursor Z <=> Molybdopterin. Precursor Z + 2 Thiocarboxy-[sulfur-carrier protein] <=> Molybdopterin + 2 Sulfur-carrier protein (R09395, EC 2.8.1.12). Catalysed by molybdopterin synthase catalytic subunit: moaE (ATR_1448).
4. Molybdopterin <=> Adenylated molybdopterin. ATP + Molybdopterin <=> Diphosphate + Adenylated molybdopterin (R09726, EC 2.7.7.75). Catalysed by molybdopterin adenylyltransferase: mogA (ATR_0956).
5. Adenylated molybdopterin <=> Molybdoenzyme molybdenum cofactor. Adenylated molybdopterin + Molybdate <=> Molybdoenzyme molybdenum cofactor + AMP + H2O (R09735, EC 2.10.1.1). Catalysed by molybdopterin molybdotransferase: moeA1 (ATR_1002), moeA2 (ATR_1109).

[Menaquinone biosynthesis, modified futalosine pathway (module M00931, complete in this genome)]
1. Chorismate <=> 3-[(1-Carboxyvinyl)oxy]benzoate. Chorismate <=> 3-[(1-Carboxyvinyl)oxy]benzoate + H2O (R10666, EC 4.2.1.151). Catalysed by chorismate dehydratase: mqnA2 (ATR_1446).
2. 3-[(1-Carboxyvinyl)oxy]benzoate <=> 6-Amino-6-deoxyfutalosine. S-Adenosyl-L-methionine + 3-[(1-Carboxyvinyl)oxy]benzoate + H2O <=> 6-Amino-6-deoxyfutalosine + L-Methionine + HCO3- (R10667, EC 2.5.1.120). Catalysed by aminodeoxyfutalosine synthase: ATR_0180.
3. 6-Amino-6-deoxyfutalosine <=> Dehypoxanthine futalosine. 6-Amino-6-deoxyfutalosine + H2O <=> Dehypoxanthine futalosine + Adenine (R10668, EC 3.2.2.30). Catalysed by adenosylhomocysteine/aminodeoxyfutalosine nucleosidase: pfs (ATR_0417).
4. Dehypoxanthine futalosine <=> Cyclic dehypoxanthine futalosine. Dehypoxanthine futalosine + S-Adenosyl-L-methionine <=> Cyclic dehypoxanthine futalosine + 5'-Deoxyadenosine + L-Methionine (R08588, EC 1.21.98.1). Catalysed by cyclic dehypoxanthinyl futalosine synthase: mqnC (ATR_0887).
5. Cyclic dehypoxanthine futalosine <=> 1,4-Dihydroxy-6-naphthoate. Cyclic dehypoxanthine futalosine <=> 1,4-Dihydroxy-6-naphthoate + Glycerone (R08589, EC 4.1.99.29). Catalysed by 5,8-dihydroxy-2-naphthoate synthase: mqnD (ATR_1868).

[Adenine ribonucleotide biosynthesis, IMP => ADP,ATP (module M00049, complete in this genome)]
1. IMP <=> N6-(1,2-Dicarboxyethyl)-AMP. GTP + IMP + L-Aspartate <=> GDP + Orthophosphate + N6-(1,2-Dicarboxyethyl)-AMP (R01135, EC 6.3.4.4). Catalysed by adenylosuccinate synthase: purA (ATR_0123).
2. N6-(1,2-Dicarboxyethyl)-AMP <=> AMP. N6-(1,2-Dicarboxyethyl)-AMP <=> Fumarate + AMP (R01083, EC 4.3.2.2). Catalysed by adenylosuccinate lyase: purB (ATR_0059).
3. AMP <=> ADP. ATP + AMP <=> 2 ADP (R00127, EC 2.7.4.3). Catalysed by adenylate kinase: adkII (ATR_0781), adk (ATR_0782).
4. ADP <=> ATP. ATP + NDP <=> ADP + Nucleoside triphosphate (R00331, EC 2.7.4.6). Catalysed by nucleoside-diphosphate kinase: ndk.

[CMP-KDO biosynthesis, ribulose-5P => CMP-KDO (module M00063, complete in this genome)]
1. D-Ribulose 5-phosphate <=> D-Arabinose 5-phosphate. D-Arabinose 5-phosphate <=> D-Ribulose 5-phosphate (R01530, EC 5.3.1.13). Catalysed by arabinose-5-phosphate isomerase: kpsF (ATR_0038).
2. D-Arabinose 5-phosphate <=> 3-Deoxy-D-manno-octulosonate 8-phosphate. 3-Deoxy-D-manno-octulosonate 8-phosphate + Orthophosphate <=> Phosphoenolpyruvate + D-Arabinose 5-phosphate + H2O (R03254, EC 2.5.1.55). Catalysed by 2-dehydro-3-deoxyphosphooctonate aldolase (KDO 8-P synthase): kdsA (ATR_0485).
3. 3-Deoxy-D-manno-octulosonate 8-phosphate <=> 3-Deoxy-D-manno-octulosonate. 3-Deoxy-D-manno-octulosonate 8-phosphate + H2O <=> 3-Deoxy-D-manno-octulosonate + Orthophosphate (R03350, EC 3.1.3.45). Catalysed by 3-deoxy-D-manno-octulosonate 8-phosphate phosphatase (KDO 8-P phosphatase): kdsC (ATR_1326).
4. 3-Deoxy-D-manno-octulosonate <=> CMP-3-deoxy-D-manno-octulosonate. CTP + 3-Deoxy-D-manno-octulosonate <=> Diphosphate + CMP-3-deoxy-D-manno-octulosonate (R03351, EC 2.7.7.38). Catalysed by 3-deoxy-manno-octulosonate cytidylyltransferase (CMP-KDO synthetase): kdsB (ATR_1269).

[Leucine biosynthesis, 2-oxoisovalerate => 2-oxoisocaproate (module M00432, complete in this genome)]
1. 3-Methyl-2-oxobutanoic acid + Acetyl-CoA <=> alpha-Isopropylmalate. alpha-Isopropylmalate + CoA <=> Acetyl-CoA + 3-Methyl-2-oxobutanoic acid + H2O (R01213, EC 2.3.3.13). Catalysed by 2-isopropylmalate synthase: leuAII (ATR_0424), leuA (ATR_1526).
2. alpha-Isopropylmalate => (2R,3S)-3-Isopropylmalate. alpha-Isopropylmalate <=> 2-Isopropylmaleate + H2O (R03968, EC 4.2.1.33). Catalysed by 3-isopropylmalate/(R)-2-methylmalate dehydratase large subunit: leuC (ATR_0249); 3-isopropylmalate/(R)-2-methylmalate dehydratase small subunit: leuD (ATR_0828). Then: (2R,3S)-3-Isopropylmalate <=> 2-Isopropylmaleate + H2O (R04001, EC 4.2.1.33). Catalysed by 3-isopropylmalate/(R)-2-methylmalate dehydratase large subunit: leuC; 3-isopropylmalate/(R)-2-methylmalate dehydratase small subunit: leuD.
3. (2R,3S)-3-Isopropylmalate <=> 4-Methyl-2-oxopentanoate. (2R,3S)-3-Isopropylmalate + NAD+ <=> (2S)-2-Isopropyl-3-oxosuccinate + NADH + H+ (R04426, EC 1.1.1.85). Catalysed by 3-isopropylmalate dehydrogenase: leuB (ATR_0829). Then: 4-Methyl-2-oxopentanoate + CO2 <=> (2S)-2-Isopropyl-3-oxosuccinate (R01652). Non-enzymatic.

[Fatty acid biosynthesis, initiation (module M00082, complete in this genome)]
1. Acetyl-CoA <=> Malonyl-CoA. ATP + Acetyl-CoA + HCO3- <=> ADP + Orthophosphate + Malonyl-CoA (R00742, EC 6.4.1.2). Catalysed by acetyl-CoA carboxylase, biotin carboxylase subunit: accC (ATR_0048); acetyl-CoA carboxylase carboxyl transferase subunit alpha: accA (ATR_1743); acetyl-CoA carboxylase carboxyl transferase subunit beta: accD (ATR_1533); acetyl-CoA carboxylase biotin carboxyl carrier protein: accB (ATR_0049).
2. Malonyl-CoA <=> Malonyl-[acyl-carrier protein]. Malonyl-CoA + Acyl-carrier protein <=> CoA + Malonyl-[acyl-carrier protein] (R01626, EC 2.3.1.39). Catalysed by [acyl-carrier-protein] S-malonyltransferase: fabD (ATR_0416).
3. From the substrate of step 1: Acetyl-CoA <=> Acetyl-[acyl-carrier protein]. Reaction R01624. No gene is listed for this step.
4. Acetyl-[acyl-carrier protein] + Malonyl-[acyl-carrier protein] <=> Acetoacetyl-[acp]. Reaction R04355 (ATR_1203, ATR_1218, fabF), as in step 1 of module M00083.
- Alternative to steps 3-4: Acetyl-CoA + Malonyl-[acyl-carrier protein] <=> Acetoacetyl-[acp]. Acetyl-CoA + Malonyl-[acyl-carrier protein] <=> Acetoacetyl-[acp] + CoA + CO2 (R10707, EC 2.3.1.180). Catalysed by 3-oxoacyl-[acyl-carrier-protein] synthase III: fabH (ATR_0346), ATR_1196.

[Thiamine salvage pathway, HMP/HET => TMP (module M00899, complete in this genome)]
1. 5-(2-Hydroxyethyl)-4-methylthiazole <=> 4-Methyl-5-(2-phosphooxyethyl)thiazole. ATP + 5-(2-Hydroxyethyl)-4-methylthiazole <=> ADP + 4-Methyl-5-(2-phosphooxyethyl)thiazole (R04448, EC 2.7.1.50). Catalysed by hydroxyethylthiazole kinase: thiM (ATR_0094).
2. New starting compound: 4-Amino-5-hydroxymethyl-2-methylpyrimidine <=> 4-Amino-2-methyl-5-(phosphooxymethyl)pyrimidine. ATP + 4-Amino-5-hydroxymethyl-2-methylpyrimidine <=> ADP + 4-Amino-2-methyl-5-(phosphooxymethyl)pyrimidine (R03471, EC 2.7.1.49). Catalysed by hydroxymethylpyrimidine/phosphomethylpyrimidine kinase: thiD (ATR_0095).
3. 4-Amino-2-methyl-5-(phosphooxymethyl)pyrimidine <=> 4-Amino-5-hydroxymethyl-2-methylpyrimidine diphosphate. ATP + 4-Amino-2-methyl-5-(phosphooxymethyl)pyrimidine <=> ADP + 4-Amino-5-hydroxymethyl-2-methylpyrimidine diphosphate (R04509, EC 2.7.4.7). Catalysed by hydroxymethylpyrimidine/phosphomethylpyrimidine kinase: thiD.
4. 4-Amino-5-hydroxymethyl-2-methylpyrimidine diphosphate + 4-Methyl-5-(2-phosphooxyethyl)thiazole <=> Thiamin monophosphate. 4-Amino-5-hydroxymethyl-2-methylpyrimidine diphosphate + 4-Methyl-5-(2-phosphooxyethyl)thiazole <=> Diphosphate + Thiamin monophosphate (R03223, EC 2.5.1.3). Catalysed by thiamine-phosphate pyrophosphorylase: thiE (ATR_1532), ATR_1728.

[Proline biosynthesis, glutamate => proline (module M00015, complete in this genome)]
1. L-Glutamate <=> L-Glutamyl 5-phosphate. ATP + L-Glutamate <=> ADP + L-Glutamyl 5-phosphate (R00239, EC 2.7.2.11). Catalysed by glutamate 5-kinase: proB (ATR_0395).
2. L-Glutamyl 5-phosphate <=> L-Glutamate 5-semialdehyde. L-Glutamate 5-semialdehyde + Orthophosphate + NADP+ <=> L-Glutamyl 5-phosphate + NADPH + H+ (R03313, EC 1.2.1.41). Catalysed by glutamate-5-semialdehyde dehydrogenase: proA (ATR_1171).
3. L-Glutamate 5-semialdehyde <=> (S)-1-Pyrroline-5-carboxylate. L-Glutamate 5-semialdehyde <=> (S)-1-Pyrroline-5-carboxylate + H2O (R03314). Non-enzymatic.
4. (S)-1-Pyrroline-5-carboxylate <=> L-Proline. L-Proline + NADP+ <=> (S)-1-Pyrroline-5-carboxylate + NADPH + H+ (R01251, EC 1.5.1.2). Catalysed by pyrroline-5-carboxylate reductase: proC (ATR_0667).

[Pyruvate oxidation, pyruvate => acetyl-CoA (module M00307, complete in this genome)]
1. Pyruvate + Thiamin diphosphate => 2-(alpha-Hydroxyethyl)thiamine diphosphate. Pyruvate + Thiamin diphosphate <=> 2-(alpha-Hydroxyethyl)thiamine diphosphate + CO2 (R00014, EC 1.2.4.1, 2.2.1.6). Catalysed by pyruvate dehydrogenase E1 component: aceE (ATR_0796); acetolactate synthase I/II/III large subunit: ilvI, als; acetolactate synthase I/III small subunit: ilvH.
2. 2-(alpha-Hydroxyethyl)thiamine diphosphate + Enzyme N6-(lipoyl)lysine <=> [Dihydrolipoyllysine-residue acetyltransferase] S-acetyldihydrolipoyllysine + Thiamin diphosphate (R03270, EC 1.2.4.1). Catalysed by pyruvate dehydrogenase E1 component: aceE.
3. [Dihydrolipoyllysine-residue acetyltransferase] S-acetyldihydrolipoyllysine => Acetyl-CoA + Enzyme N6-(dihydrolipoyl)lysine. Acetyl-CoA + Enzyme N6-(dihydrolipoyl)lysine <=> CoA + [Dihydrolipoyllysine-residue acetyltransferase] S-acetyldihydrolipoyllysine (R02569, EC 2.3.1.12). Catalysed by pyruvate dehydrogenase E2 component (dihydrolipoyllysine-residue acetyltransferase): aceF (ATR_0795).
- Alternative to steps 1-3: Pyruvate <=> Acetyl-CoA. Pyruvate + CoA + NAD+ <=> Acetyl-CoA + CO2 + NADH + H+ (R00209, EC 1.2.1.104). Catalysed by pyruvate dehydrogenase E1 component: aceE; dihydrolipoyl dehydrogenase: lpdA (ATR_0794); pyruvate dehydrogenase E2 component (dihydrolipoyllysine-residue acetyltransferase): aceF. Alternatively: 2 Reduced ferredoxin + Acetyl-CoA + CO2 + 2 H+ <=> 2 Oxidized ferredoxin + Pyruvate + CoA (R01196, EC 1.2.7.11). Catalysed by 2-oxoglutarate/2-oxoacid ferredoxin oxidoreductase subunit alpha: oorA (ATR_1078); 2-oxoglutarate/2-oxoacid ferredoxin oxidoreductase subunit beta: oorB (ATR_1079).
4. Enzyme N6-(dihydrolipoyl)lysine <=> Enzyme N6-(lipoyl)lysine. Enzyme N6-(dihydrolipoyl)lysine + NAD+ <=> Enzyme N6-(lipoyl)lysine + NADH + H+ (R07618, EC 1.8.1.4). Catalysed by dihydrolipoyl dehydrogenase: lpdA.

[Phosphatidylethanolamine (PE) biosynthesis, PA => PS => PE (module M00093, complete in this genome)]
1. Phosphatidate <=> CDP-diacylglycerol. CTP + Phosphatidate <=> Diphosphate + CDP-diacylglycerol (R01799, EC 2.7.7.41). Catalysed by phosphatidate cytidylyltransferase: cdsA (ATR_0237).
2. CDP-diacylglycerol <=> Phosphatidylserine. CDP-diacylglycerol + L-Serine <=> CMP + Phosphatidylserine (R01800, EC 2.7.8.8). Catalysed by CDP-diacylglycerol---serine O-phosphatidyltransferase: pssA (ATR_0996).
3. Phosphatidylserine <=> Phosphatidylethanolamine. Phosphatidylserine <=> Phosphatidylethanolamine + CO2 (R02055, EC 4.1.1.65). Catalysed by phosphatidylserine decarboxylase: psd (ATR_0258).

[Arginine biosynthesis, ornithine => arginine (module M00844, complete in this genome)]
1. Carbamoyl phosphate + L-Ornithine <=> L-Citrulline. Carbamoyl phosphate + L-Ornithine <=> Orthophosphate + L-Citrulline (R01398, EC 2.1.3.3). Catalysed by ornithine carbamoyltransferase: argF (ATR_1022).
2. L-Citrulline + L-Aspartate <=> N-(L-Arginino)succinate. ATP + L-Citrulline + L-Aspartate <=> AMP + Diphosphate + N-(L-Arginino)succinate (R01954, EC 6.3.4.5). Catalysed by argininosuccinate synthase: argG (ATR_0849).
3. N-(L-Arginino)succinate <=> L-Arginine + Fumarate. N-(L-Arginino)succinate <=> Fumarate + L-Arginine (R01086, EC 4.3.2.1). Catalysed by argininosuccinate lyase: argH (ATR_0684).

[CMP-Leg5Ac7Ac biosynthesis, UDP-BacNAc4NAc => CMP-Leg5Ac7Ac (module M01011, complete in this genome)]
1. UDP-N,N'-diacetylbacillosamine <=> 2,4-Diacetamido-2,4,6-trideoxy-D-mannopyranose. UDP-N,N'-diacetylbacillosamine + H2O <=> UDP + 2,4-Diacetamido-2,4,6-trideoxy-D-mannopyranose (R10187, EC 3.2.1.184). Catalysed by GDP/UDP-N,N'-diacetylbacillosamine 2-epimerase (hydrolysing): legG (ATR_1812).
2. 2,4-Diacetamido-2,4,6-trideoxy-D-mannopyranose <=> N,N'-Diacetyllegionaminate. 2,4-Diacetamido-2,4,6-trideoxy-D-mannopyranose + Phosphoenolpyruvate + H2O <=> N,N'-Diacetyllegionaminate + Orthophosphate (R10304, EC 2.5.1.101). Catalysed by N,N'-diacetyllegionaminate synthase: ATR_1813.
3. N,N'-Diacetyllegionaminate <=> CMP-N,N'-diacetyllegionaminate. CTP + N,N'-Diacetyllegionaminate <=> CMP-N,N'-diacetyllegionaminate + Diphosphate (R10182, EC 2.7.7.82). Catalysed by CMP-N,N'-diacetyllegionaminic acid synthase: ATR_1810.

[Cysteine biosynthesis, serine => cysteine (module M00021, complete in this genome)]
1. L-Serine <=> O-Acetyl-L-serine. L-Serine + Acetyl-CoA <=> O-Acetyl-L-serine + CoA (R00586, EC 2.3.1.30). Catalysed by serine O-acetyltransferase: cysE (ATR_1341).
2. O-Acetyl-L-serine + Hydrogen sulfide <=> L-Cysteine. O-Acetyl-L-serine + Hydrogen sulfide <=> L-Cysteine + Acetate (R00897, EC 2.5.1.47). Catalysed by cysteine synthase: cysK (ATR_1945).

[Phosphate acetyltransferase-acetate kinase pathway, acetyl-CoA => acetate (module M00579, complete in this genome)]
1. Acetyl-CoA <=> Acetyl phosphate. Acetyl-CoA + Orthophosphate <=> CoA + Acetyl phosphate (R00230, EC 2.3.1.8). Catalysed by phosphate acetyltransferase: pta (ATR_1503).
2. Acetyl phosphate <=> Acetate. ATP + Acetate <=> ADP + Acetyl phosphate (R00315, EC 2.7.2.1). Catalysed by acetate kinase: ackA1 (ATR_1502), ackA2 (ATR_1504).

[Citrate cycle (TCA cycle, Krebs cycle) (module M00009, partly present)]
1. Acetyl-CoA + Oxaloacetate <=> Citrate. Reaction R00351 (gltA, prpC), as in step 1 of module M00010.
2. Citrate <=> Isocitrate. Reaction R01325 (acnB), as in step 2 of module M00010. Then: Reaction R01900 (acnB), as in step 2 of module M00010. Alternatively: Reaction R01324 (acnB), as in step 2 of module M00010.
3. Isocitrate <=> 2-Oxoglutarate. Reaction R01899 (icd), as in step 3 of module M00010. Then: Reaction R00268 (icd), as in step 3 of module M00010. Alternatively: Reaction R00267 (icd), as in step 3 of module M00010.
4. 2-Oxoglutarate + Enzyme N6-(lipoyl)lysine => [Dihydrolipoyllysine-residue succinyltransferase] S-succinyldihydrolipoyllysine. Reaction R00621 then R03316 or R01700. No gene is listed for this step.
5. [Dihydrolipoyllysine-residue succinyltransferase] S-succinyldihydrolipoyllysine => Succinyl-CoA + Enzyme N6-(dihydrolipoyl)lysine. Reaction R02570. No gene is listed for this step.
6. Enzyme N6-(dihydrolipoyl)lysine <=> Enzyme N6-(lipoyl)lysine. Reaction R07618 (lpdA), as in step 4 of module M00307.
- Alternative to steps 4-5: 2-Oxoglutarate <=> Succinyl-CoA. 2 Reduced ferredoxin + Succinyl-CoA + CO2 + 2 H+ <=> 2 Oxidized ferredoxin + 2-Oxoglutarate + CoA (R01197, EC 1.2.7.11, 1.2.7.3). Catalysed by 2-oxoglutarate/2-oxoacid ferredoxin oxidoreductase subunit alpha: oorA; 2-oxoglutarate/2-oxoacid ferredoxin oxidoreductase subunit beta: oorB; 2-oxoglutarate ferredoxin oxidoreductase subunit delta: oorD (ATR_1077); 2-oxoglutarate ferredoxin oxidoreductase subunit gamma: oorC (ATR_1080).
7. Succinyl-CoA <=> Succinate. Reaction R00405 or R00432 or R00727 or R10343. No gene is listed for this step.
8. Succinate <=> Fumarate. Quinone + Succinate <=> Hydroquinone + Fumarate (R02164, EC 1.3.5.1). Catalysed by succinate dehydrogenase flavoprotein subunit: frdA (ATR_0351); succinate dehydrogenase iron-sulfur subunit: frdB (ATR_0350); succinate dehydrogenase subunit C: frdC (ATR_0352).
9. Fumarate <=> (S)-Malate. (S)-Malate <=> Fumarate + H2O (R01082, EC 4.2.1.2). Catalysed by fumarate hydratase, class I: fumA (ATR_1701).
10. (S)-Malate <=> Oxaloacetate. (S)-Malate + NAD+ <=> Oxaloacetate + NADH + H+ (R00342, EC 1.1.1.37). Catalysed by malate dehydrogenase: mdh (ATR_1033). Alternatively: (S)-Malate + Quinone <=> Oxaloacetate + Hydroquinone (R00361, EC 1.1.5.4). Catalysed by malate dehydrogenase (quinone): mqo (ATR_1481).

[De novo purine biosynthesis, PRPP + glutamine => IMP (module M00048, partly present)]
1. 5-Phospho-alpha-D-ribose 1-diphosphate + L-Glutamine <=> 5-Phosphoribosylamine. 5-Phosphoribosylamine + Diphosphate + L-Glutamate <=> L-Glutamine + 5-Phospho-alpha-D-ribose 1-diphosphate + H2O (R01072, EC 2.4.2.14). Catalysed by amidophosphoribosyltransferase: purF (ATR_0315).
2. 5-Phosphoribosylamine <=> 5'-Phosphoribosylglycinamide. ATP + 5-Phosphoribosylamine + Glycine <=> ADP + Orthophosphate + 5'-Phosphoribosylglycinamide (R04144, EC 6.3.4.13). Catalysed by phosphoribosylamine---glycine ligase: purD (ATR_0986).
3. 5'-Phosphoribosylglycinamide <=> 5'-Phosphoribosyl-N-formylglycinamide. 10-Formyltetrahydrofolate + 5'-Phosphoribosylglycinamide <=> Tetrahydrofolate + 5'-Phosphoribosyl-N-formylglycinamide (R04325, EC 2.1.2.2). Catalysed by phosphoribosylglycinamide formyltransferase 1: purN (ATR_1974).
4. 5'-Phosphoribosyl-N-formylglycinamide <=> 2-(Formamido)-N1-(5'-phosphoribosyl)acetamidine. ATP + 5'-Phosphoribosyl-N-formylglycinamide + L-Glutamine + H2O <=> ADP + Orthophosphate + 2-(Formamido)-N1-(5'-phosphoribosyl)acetamidine + L-Glutamate (R04463, EC 6.3.5.3). Catalysed by phosphoribosylformylglycinamidine synthase subunit PurS: purS (ATR_0289); phosphoribosylformylglycinamidine synthase subunit PurQ / glutaminase: purQ (ATR_0288); phosphoribosylformylglycinamidine synthase subunit PurL: purL (ATR_0376).
5. 2-(Formamido)-N1-(5'-phosphoribosyl)acetamidine <=> Aminoimidazole ribotide. ATP + 2-(Formamido)-N1-(5'-phosphoribosyl)acetamidine <=> ADP + Orthophosphate + Aminoimidazole ribotide (R04208, EC 6.3.3.1). Catalysed by phosphoribosylformylglycinamidine cyclo-ligase: purM (ATR_0114).
6. Aminoimidazole ribotide <=> 5-Carboxyamino-1-(5-phospho-D-ribosyl)imidazole. Reaction R07404. No gene is listed for this step.
7. 5-Carboxyamino-1-(5-phospho-D-ribosyl)imidazole <=> 1-(5-Phospho-D-ribosyl)-5-amino-4-imidazolecarboxylate (R07405, EC 5.4.99.18). Catalysed by 5-(carboxyamino)imidazole ribonucleotide mutase: purE2 (ATR_1676).
8. 1-(5-Phospho-D-ribosyl)-5-amino-4-imidazolecarboxylate <=> 1-(5'-Phosphoribosyl)-5-amino-4-(N-succinocarboxamide)-imidazole. ATP + 1-(5-Phospho-D-ribosyl)-5-amino-4-imidazolecarboxylate + L-Aspartate <=> ADP + Orthophosphate + 1-(5'-Phosphoribosyl)-5-amino-4-(N-succinocarboxamide)-imidazole (R04591, EC 6.3.2.6). Catalysed by phosphoribosylaminoimidazole-succinocarboxamide synthase: purC (ATR_0290).
9. 1-(5'-Phosphoribosyl)-5-amino-4-(N-succinocarboxamide)-imidazole <=> 1-(5'-Phosphoribosyl)-5-amino-4-imidazolecarboxamide. 1-(5'-Phosphoribosyl)-5-amino-4-(N-succinocarboxamide)-imidazole <=> Fumarate + 1-(5'-Phosphoribosyl)-5-amino-4-imidazolecarboxamide (R04559, EC 4.3.2.2). Catalysed by adenylosuccinate lyase: purB.
10. 1-(5'-Phosphoribosyl)-5-amino-4-imidazolecarboxamide <=> 1-(5'-Phosphoribosyl)-5-formamido-4-imidazolecarboxamide. 10-Formyltetrahydrofolate + 1-(5'-Phosphoribosyl)-5-amino-4-imidazolecarboxamide <=> Tetrahydrofolate + 1-(5'-Phosphoribosyl)-5-formamido-4-imidazolecarboxamide (R04560, EC 2.1.2.3). Catalysed by phosphoribosylaminoimidazolecarboxamide formyltransferase / IMP cyclohydrolase: purH (ATR_0377).
11. 1-(5'-Phosphoribosyl)-5-formamido-4-imidazolecarboxamide <=> IMP. IMP + H2O <=> 1-(5'-Phosphoribosyl)-5-formamido-4-imidazolecarboxamide (R01127, EC 3.5.4.10). Catalysed by phosphoribosylaminoimidazolecarboxamide formyltransferase / IMP cyclohydrolase: purH.

[Tetrahydrofolate biosynthesis, GTP => THF (module M00126, partly present)]
1. GTP <=> Formamidopyrimidine nucleoside triphosphate. Reaction R00428 (folE, ATR_1673), as in step 1 of module M00988.
2. Formamidopyrimidine nucleoside triphosphate <=> 2,5-Diaminopyrimidine nucleoside triphosphate. Reaction R05046 (folE, ATR_1673), as in step 2 of module M00988.
3. 2,5-Diaminopyrimidine nucleoside triphosphate <=> 2,5-Diamino-6-(5'-triphosphoryl-3',4'-trihydroxy-2'-oxopentyl)-amino-4-oxopyrimidine. Reaction R05048 (folE, ATR_1673), as in step 3 of module M00988.
4. 2,5-Diamino-6-(5'-triphosphoryl-3',4'-trihydroxy-2'-oxopentyl)-amino-4-oxopyrimidine <=> 7,8-Dihydroneopterin 3'-triphosphate. Reaction R04639 (folE, ATR_1673), as in step 4 of module M00988.
